Cardiolipin Biosynthesis CL(i-12:0/a-25:0/i-12:0/a-15:0) (SMP0050847, PW051755)

Organism: Homo sapiens
Category: Disease

Description:
Cardiolipin (CL) is an important component of the inner mitochondrial membrane where it constitutes about 20% of the total lipid composition. It is essential for the optimal function of numerous enzymes that are involved in mitochondrial energy metabolism. (Wikipedia) Cardiolipin biosynthesis occurs mainly in the mitochondria, but there also exists an alternative synthesis route for CDP-diacylglycerol that takes place in the endoplasmic reticulum. This second route may supplement this pathway. All membrane-localized enzymes are coloured dark green in the image. First, dihydroxyacetone phosphate (or glycerone phosphate) from glycolysis is used by the cytosolic enzyme glycerol-3-phosphate dehydrogenase [NAD(+)] to synthesize sn-glycerol 3-phosphate. Second, the mitochondrial outer membrane enzyme glycerol-3-phosphate acyltransferase esterifies an acyl-group to the sn-1 position of sn-glycerol 3-phosphate to form 1-acyl-sn-glycerol 3-phosphate (lysophosphatidic acid or LPA). Third, the enzyme 1-acyl-sn-glycerol-3-phosphate acyltransferase converts LPA into phosphatidic acid (PA or 1,2-diacyl-sn-glycerol 3-phosphate) by esterifying an acyl-group to the sn-2 position of the glycerol backbone. PA is then transferred to the inner mitochondrial membrane to continue cardiolipin synthesis. Fourth, magnesium-dependent phosphatidate cytidylyltransferase catalyzes the conversion of PA into CDP-diacylglycerol. Fifth, CDP-diacylglycerol--glycerol-3-phosphate 3-phosphatidyltransferase synthesizes phosphatidylglycerophosphate (PGP). Sixth, phosphatidylglycerophosphatase and protein-tyrosine phosphatase dephosphorylates PGP to form phosphatidylglycerol (PG). Last, cardiolipin synthase catalyzes the synthesis of cardiolipin by transferring a phosphatidyl group from a second CDP-diacylglycerol to PG. It requires a divalent metal cation cofactor. Newly synthesized cardiolipins undergo remodeling, a process carried out by the enzyme tafazzin. A mutated tafazzin gene disrupts this post-synthetic remodeling and causes Barth syndrome (BTHS), an X-linked human disease (PMID: 16973164). BTHS patients seem to lack acyl specificity and consequently, many potential cardiolipin species can exist (PMID: 16226238).

Reactions:
1. NADH + Dihydroxyacetone phosphate + Hydrogen Ion => NAD + Glycerol 3-phosphate; enzyme: Glycerol-3-phosphate dehydrogenase [NAD(+)], cytoplasmic (GPD1)
2. Isododecanoyl-CoA + Glycerol 3-phosphate => Coenzyme A + LPA(i-12:0/0:0); enzyme: Glycerol-3-phosphate acyltransferase 1, mitochondrial (GPAM)
3. LPA(i-12:0/0:0) + Anteisopentacosanoyl-CoA => Coenzyme A + PA(i-12:0/a-25:0); enzyme: 1-acyl-sn-glycerol-3-phosphate acyltransferase epsilon (AGPAT5)
4. PA(i-12:0/a-25:0) + Cytidine triphosphate => CDP-DG(i-12:0/a-25:0) + Pyrophosphate; enzyme: Phosphatidate cytidylyltransferase 2 (CDS2); EC 2.7.7.41
5. CDP-DG(i-12:0/a-25:0) + Glycerol 3-phosphate => Cytidine monophosphate + PGP(i-12:0/a-25:0); enzyme: CDP-diacylglycerol--glycerol-3-phosphate 3-phosphatidyltransferase, mitochondrial (PGS1); EC 2.7.8.5
6. Water + PGP(i-12:0/a-25:0) => PG(i-12:0/a-25:0) + Phosphate; enzyme: Phosphatidylglycerophosphatase and protein-tyrosine phosphatase 1 (PTPMT1)
7. PG(i-12:0/a-25:0) + CDP-DG(i-12:0/a-15:0) => Cytidine monophosphate + CL(i-12:0/a-25:0/i-12:0/a-15:0); enzyme: Cardiolipin synthase (CRLS1)

Linked pathways:
Glycolysis via Dihydroxyacetone phosphate

Proteins:
Phosphatidate cytidylyltransferase 2 (CDS2, O95674); Cardiolipin synthase (CRLS1, Q9UJA2); CDP-diacylglycerol--glycerol-3-phosphate 3-phosphatidyltransferase, mitochondrial (PGS1, Q32NB8); Glycerol-3-phosphate acyltransferase 1, mitochondrial (GPAM, Q9HCL2); Glycerol-3-phosphate dehydrogenase [NAD(+)], cytoplasmic (GPD1, P21695); Phosphatidylglycerophosphatase and protein-tyrosine phosphatase 1 (PTPMT1, Q8WUK0); 1-acyl-sn-glycerol-3-phosphate acyltransferase epsilon (AGPAT5, Q9NUQ2)

Metabolites:
Anteisopentacosanoyl-CoA; CDP-DG(i-12:0/a-15:0); CDP-DG(i-12:0/a-25:0); CL(i-12:0/a-25:0/i-12:0/a-15:0); Coenzyme A; Cytidine monophosphate; Cytidine triphosphate; Dihydroxyacetone phosphate; Glycerol 3-phosphate; Hydrogen Ion; Isododecanoyl-CoA; LPA(i-12:0/0:0); NAD; NADH; PA(i-12:0/a-25:0); PG(i-12:0/a-25:0); PGP(i-12:0/a-25:0); Phosphate; Pyrophosphate; Water

References:
PMID 16678169, PMID 21173190, PMID 22409430, PMID 18238778, PMID 16460752, PMID 24549054, PMID 7772607, PMID 14702039, PMID 17974005